bin26.mdl (vicru93/Community-scale-metabolic-modelling-in-AD): One carbon pool by folate
Organism: an organism or community that the file does not name
10 reactions and 16 genes.
The model file names no subsystems; reactions are grouped by the subsystem or pathway that their identifiers have in BiGG, VMH, KEGG or MetaCyc, so a group may be only a fragment of its pathway.

1. 5-methyltetrahydrofolate:NADP+ oxidoreductase, EC 1.5.1.20
   NADP + 5-Methyltetrahydrofolate ⇌ NADPH + H+ + 5-10-Methylenetetrahydrofolate  (cytosol)
   Genes: bin26.fa_assembly.RAST.CDS.2503_mRNA and bin26.fa_assembly.RAST.CDS.2503
   Rhea 19820; KEGG R01224; MetaNetX MNXR141868, MNXR101752

2. 5,10-methylenetetrahydrofolate:NADP+ oxidoreductase, EC 1.5.1.5
   NADP + 5-10-Methylenetetrahydrofolate ⇌ NADPH + 5-10-Methenyltetrahydrofolate  (cytosol)
   Genes: bin26.fa_assembly.RAST.CDS.521
   Rhea 22815; KEGG R01220; MetaNetX MNXR101749, MNXR141865

3. 5,10-Methenyltetrahydrofolate 5-hydrolase(decyclizing), EC 3.5.4.9
   H2O + 5-10-Methenyltetrahydrofolate ⇌ H+ + 10-Formyltetrahydrofolate  (cytosol)
   Genes: bin26.fa_assembly.RAST.CDS.521
   Rhea 23703; KEGG R01655; MetaNetX MNXR101748

4. rxn03005, EC 2.1.2.2
   2 H+ + Tetrahydrofolate + N-Formyl-GAR ⇌ H2O + 5-10-Methenyltetrahydrofolate + GAR  (cytosol)
   Genes: bin26.fa_assembly.RAST.CDS.839_mRNA and bin26.fa_assembly.RAST.CDS.2109 and bin26.fa_assembly.RAST.CDS.2109_mRNA and bin26.fa_assembly.RAST.CDS.839
   Rhea 31134; KEGG R04326; MetaNetX MNXR139269

5. S-Aminomethyldihydrolipoylprotein:(6S)-tetrahydrofolate aminomethyltransferase (ammonia-forming), EC 2.1.2.10
   H2O + 5-10-Methenyltetrahydrofolate ⇌ H+ + 5-Formyltetrahydrofolate  (cytosol)
   Genes: bin26.fa_assembly.RAST.CDS.203 and bin26.fa_assembly.RAST.CDS.203_mRNA
   KEGG R02300; MetaNetX MNXR99614

6. 5-Formyltetrahydrofolate cyclo-ligase (ADP-forming), EC 6.3.3.2
   ATP + 5-Formyltetrahydrofolate → ADP + Phosphate + 5-10-Methenyltetrahydrofolate  (cytosol)
   Genes: bin26.fa_assembly.RAST.CDS.3176 and bin26.fa_assembly.RAST.CDS.3176_mRNA
   Rhea 10491; KEGG R02301; MetaNetX MNXR99668

7. 5-methyltetrahydrofolate:NAD+ oxidoreductase, EC 1.5.1.20
   NAD + 5-Methyltetrahydrofolate ⇌ NADH + H+ + 5-10-Methylenetetrahydrofolate  (cytosol)
   Genes: bin26.fa_assembly.RAST.CDS.2503_mRNA and bin26.fa_assembly.RAST.CDS.2503
   Rhea 19824; KEGG R07168; MetaNetX MNXR101751, MNXR142121

8. Formate:tetrahydrofolate ligase (ADP-forming), EC 6.3.4.3
   ATP + Formate + Tetrahydrofolate → ADP + Phosphate + 10-Formyltetrahydrofolate  (cytosol)
   Genes: bin26.fa_assembly.RAST.CDS.519 and bin26.fa_assembly.RAST.CDS.519_mRNA
   KEGG R00943; MetaNetX MNXR139016

9. 5,6,7,8-Tetrahydrofolate:NADP+ oxidoreductase, EC 1.5.1.3
   NADP + Tetrahydrofolate ⇌ NADPH + H+ + Dihydrofolate  (cytosol)
   Genes: (bin26.fa_assembly.RAST.CDS.2386 and bin26.fa_assembly.RAST.CDS.2386_mRNA) or bin26.fa_assembly.RAST.CDS.2377
   Rhea 15012, 15011; KEGG R00939; MetaNetX MNXR139012

10. Dihydrofolate:NADP+ oxidoreductase, EC 1.5.1.3
   NADP + Dihydrofolate ⇌ NADPH + H+ + Folate  (cytosol)
   Genes: (bin26.fa_assembly.RAST.CDS.2386 and bin26.fa_assembly.RAST.CDS.2386_mRNA) or bin26.fa_assembly.RAST.CDS.2377
   Rhea 31106; KEGG R02236; MetaNetX MNXR97400